Reactions with no subsystem in Yarrowia lipolytica (part 2 of 3)
Subsystem of v4.1.2 (Halion1/dFBA-Y.lipo), a genome-scale metabolic model of Yarrowia lipolytica. It holds 679 reactions and 184 genes.

reaction | equation | compartment | EC | gene rule | PMID
S-adenosyl-L-methionine transport | S-adenosyl-L-methionine [cytoplasm] <-> S-adenosyl-L-methionine [mitochondrion] | several | - | YALI0C19195g | 14609944
S-adenosyl-L-methionine transport, cytoplasm-ER membrane | S-adenosyl-L-methionine [cytoplasm] <-> S-adenosyl-L-methionine [endoplasmic reticulum membrane] | several | - | - | -
S-methylmethionine permease | H+ [extracellular] + S-methyl-L-methionine [extracellular] -> H+ [cytoplasm] + S-methyl-L-methionine [cytoplasm] | several | - | YALI0B16522g or YALI0B19800g or YALI0C09889g | -
sodium proton antiporter | H+ [extracellular] + sodium [cytoplasm] <-> H+ [cytoplasm] + sodium [extracellular] | several | - | YALI0C00759g or YALI0E02156g | -
spermidine transport | H+ [cytoplasm] + spermidine [extracellular] <-> H+ [extracellular] + spermidine [cytoplasm] | several | - | YALI0A15576g or YALI0B04202g or YALI0B16522g or YALI0B19492g or YALI0B19800g or YALI0C07678g or YALI0C09889g or YALI0C15807g or YALI0C17237g or YALI0E10219g or YALI0F07062g or YALI0F19866g | 17218313, 9920864
deoxyhypusine synthase, cytosolic/mitochondrial | H2O [cytoplasm] + spermidine [cytoplasm] + ubiquinone-6 [mitochondrion] -> 4-aminobutanal [cytoplasm] + trimethylenediamine [cytoplasm] + ubiquinol-6 [mitochondrion] | several | 2.5.1.46 | YALI0B00726g | -
4-aminobutanal transport | 4-aminobutanal [cytoplasm] <-> 4-aminobutanal [mitochondrion] | several | - | - | -
spermidine transport | H+ [vacuole] + spermidine [cytoplasm] <-> H+ [cytoplasm] + spermidine [vacuole] | several | - | YALI0A15576g or YALI0F07062g | 11171066
spermine transport | H+ [cytoplasm] + spermine [extracellular] <-> H+ [extracellular] + spermine [cytoplasm] | several | - | YALI0A15576g or YALI0B21142g or YALI0F07062g | 9920864
spermine transport | H+ [vacuole] + spermine [cytoplasm] <-> H+ [cytoplasm] + spermine [vacuole] | several | - | YALI0A15576g or YALI0B21142g or YALI0F07062g | 11171066
sulfate uniport | sulphate [extracellular] -> sulphate [cytoplasm] | several | - | YALI0B17930g | -
taurine transport | taurine [cytoplasm] <-> taurine [extracellular] | several | - | - | 8293962
thiamine diphosphate transport | TDP [cytoplasm] -> TDP [mitochondrion] | several | - | YALI0F20262g | 12411483
thiamine transport | H+ [extracellular] + thiamine [extracellular] -> H+ [cytoplasm] + thiamine [cytoplasm] | several | - | YALI0D19756g | -
UDPgalactose transport | UDP-D-galactose [cytoplasm] -> UDP-D-galactose [Golgi] | several | - | YALI0E22957g | 11284009
uracil transport | H+ [extracellular] + uracil [extracellular] -> H+ [cytoplasm] + uracil [cytoplasm] | several | - | YALI0D05621g | -
yUMP synthetase | ribose-5-phosphate + uracil <-> H2O + pseudouridine 5'-phosphate | cytoplasm | 5.4.99.-, 5.4.99.25, 5.4.99.44, 5.4.99.45 | YALI0C12749g or YALI0D25234g or YALI0F18216g | -
urea transport | 2 H+ [extracellular] + urea [extracellular] <-> 2 H+ [cytoplasm] + urea [cytoplasm] | several | - | YALI0B04202g or YALI0C15807g | -
uridine transport | H+ [extracellular] + uridine [extracellular] -> H+ [cytoplasm] + uridine [cytoplasm] | several | - | YALI0D05621g | 10827169
UTP transport | FMN [mitochondrion] + H+ [cytoplasm] + UMP [mitochondrion] + UTP [cytoplasm] -> FMN [cytoplasm] + H+ [mitochondrion] + UMP [cytoplasm] + UTP [mitochondrion] | several | - | YALI0F05500g | 16844075
UMP transport | UMP [cytoplasm] <-> UMP [nucleus] | several | - | - | -
UTP/UMP antiport | 2 H+ [cytoplasm] + UMP [mitochondrion] + UTP [cytoplasm] -> 2 H+ [mitochondrion] + UMP [cytoplasm] + UTP [mitochondrion] | several | - | YALI0F05500g | 16194150
water diffusion | H2O [extracellular] <-> H2O [cytoplasm] | several | - | YALI0F01210g | 9765289
(1-3)-beta-D-glucan transport | (1-3)-beta-D-glucan [cell envelope] <-> (1-3)-beta-D-glucan [cytoplasm] | several | - | - | -
1D-myo-inositol 1-phosphate transport | 1D-myo-inositol 1-phosphate [endoplasmic reticulum] <-> 1D-myo-inositol 1-phosphate [cytoplasm] | several | - | - | -
2-dehydro-3-deoxy-D-arabino-heptonate7-phohsphate transport | 7-phospho-2-dehydro-3-deoxy-D-arabino-heptonic acid [cytoplasm] <-> 7-phospho-2-dehydro-3-deoxy-D-arabino-heptonic acid [mitochondrion] | several | - | - | -
2-dehydropantoate transport | 2-dehydropantoate [cytoplasm] <-> 2-dehydropantoate [mitochondrion] | several | - | - | -
2-isopropylmalate transport | 2-isopropylmalate [cytoplasm] <-> 2-isopropylmalate [extracellular] | several | - | - | -
2-isopropylmalate transport | 2-isopropylmalate [cytoplasm] <-> 2-isopropylmalate [mitochondrion] | several | - | - | -
2-methyl-1-butanol transport | 2-methylbutanol [cytoplasm] <-> 2-methylbutanol [extracellular] | several | - | - | -
2-methyl-1-butanol transport | 2-methylbutanol [cytoplasm] <-> 2-methylbutanol [mitochondrion] | several | - | - | -
2-methylbutanal transport | 2-methylbutanal [cytoplasm] <-> 2-methylbutanal [extracellular] | several | - | - | -
2-methylbutanal transport | 2-methylbutanal [cytoplasm] <-> 2-methylbutanal [mitochondrion] | several | - | - | -
2-methylpropanal transport | isobutyraldehyde [cytoplasm] <-> isobutyraldehyde [extracellular] | several | - | - | -
2-methylpropanal transport | isobutyraldehyde [cytoplasm] <-> isobutyraldehyde [mitochondrion] | several | - | - | -
2-oxobutanoate transporter | 2-oxobutanoate [cytoplasm] <-> 2-oxobutanoate [mitochondrion] | several | - | - | -
2-phenylethanol transport | 2-phenylethanol [extracellular] <-> 2-phenylethanol [cytoplasm] | several | - | - | -
2-phenylethanol transport | 2-phenylethanol [mitochondrion] <-> 2-phenylethanol [cytoplasm] | several | - | - | -
3-carboxy-4-methyl-2-oxopentanoate transport | (2S)-2-isopropyl-3-oxosuccinate [cytoplasm] <-> (2S)-2-isopropyl-3-oxosuccinate [mitochondrion] | several | - | - | -
3-methyl-2-oxopentanoate transport | (S)-3-methyl-2-oxopentanoate [cytoplasm] <-> (S)-3-methyl-2-oxopentanoate [mitochondrion] | several | - | - | -
3-methylbutanal transport | 3-methylbutanal [cytoplasm] <-> 3-methylbutanal [extracellular] | several | - | - | -
3-methylbutanal transport | 3-methylbutanal [cytoplasm] <-> 3-methylbutanal [mitochondrion] | several | - | - | -
3-octaprenyl-4-hydroxybenzoate transport | 3-hexaprenyl-4-hydroxybenzoic acid [cytoplasm] <-> 3-hexaprenyl-4-hydroxybenzoic acid [mitochondrion] | several | - | - | -
4-hydroxy-2-oxoglutarate transport | 4-hydroxy-2-oxoglutarate [cytoplasm] <-> 4-hydroxy-2-oxoglutarate [mitochondrion] | several | - | - | -
4-hydroxy-2-oxoglutarate transport | 4-hydroxy-2-oxoglutarate [cytoplasm] <-> 4-hydroxy-2-oxoglutarate [peroxisome] | several | - | - | -
4-hydroxybenzoate transport | 4-hydroxybenzoate [cytoplasm] <-> 4-hydroxybenzoate [mitochondrion] | several | - | - | -
7,8-diaminononanoate transport | 7,8-diaminononanoate [extracellular] <-> 7,8-diaminononanoate [cytoplasm] | several | - | - | -
acetaldehyde transport | acetaldehyde [mitochondrion] <-> acetaldehyde [cytoplasm] | several | - | - | -
acetaldehyde transport | acetaldehyde [extracellular] <-> acetaldehyde [cytoplasm] | several | - | - | -
acetylcarnitine transport | O-acetylcarnitine [peroxisome] -> O-acetylcarnitine [cytoplasm] | several | - | - | -
ADP transport | ADP [cytoplasm] <-> ADP [nucleus] | several | - | - | -
ADP transport | ADP [cytoplasm] <-> ADP [endoplasmic reticulum] | several | - | - | -
AMP transport | AMP [nucleus] <-> AMP [cytoplasm] | several | - | - | -
ATP diffusion | ATP [cytoplasm] <-> ATP [nucleus] | several | - | - | -
ATP transport | ATP [cytoplasm] <-> ATP [endoplasmic reticulum] | several | - | - | -
bicarbonate formation | carbon dioxide + H2O <-> H+ + bicarbonate | mitochondrion | - | - | -
bicarbonate formation | H2O + carbon dioxide <-> H+ + bicarbonate | nucleus | - | - | -
bicarbonate transport | bicarbonate [cytoplasm] <-> bicarbonate [nucleus] | several | - | - | -
bicarbonate formation | carbon dioxide + H2O <-> bicarbonate + H+ | cytoplasm | - | - | -
bicarbonate formation | H2O + carbon dioxide <-> H+ + bicarbonate | extracellular | - | - | -
ceramide transport | ceramide-1 (C24) [Golgi] <-> ceramide-1 (C24) [endoplasmic reticulum] | several | - | - | -
ceramide-1 hydroxylase (24C) | ceramide-1 (C24) + H+ + NADPH + oxygen -> ceramide-2' (C24) + H2O + NADP(+) | endoplasmic reticulum | 1.-.-.- | YALI0F12749g | 18296751, 9368039
ceramide-2' (sphinganine:n-C24:0OH) transport | ceramide-2' (C24) [endoplasmic reticulum] <-> ceramide-2' (C24) [Golgi] | several | - | - | 12484746
NADP(+) transport | NADP(+) [cytoplasm] <-> NADP(+) [endoplasmic reticulum] | several | - | - | -
ceramide transport | ceramide-2 (C24) [Golgi] <-> ceramide-2 (C24) [endoplasmic reticulum] | several | - | - | -
ceramide-3 synthase (24C) | ceramide-2 (C24) + H+ + NADPH + oxygen -> ceramide-3 (C24) + H2O + NADP(+) | endoplasmic reticulum | 1.-.-.- | YALI0F12749g | 18296751, 9368039
ceramide-4 synthase (24C) | ceramide-3 (C24) + H+ + NADPH + oxygen -> ceramide-4 (C24) + H2O + NADP(+) | endoplasmic reticulum | 1.-.-.- | YALI0F12749g | 18296751, 9368039
ceramide transport | ceramide-4 (C24) [Golgi] <-> ceramide-4 (C24) [endoplasmic reticulum] | several | - | - | -
ceramide-3 (Phytosphingosine:n-C24:0OH) transport | ceramide-3 (C24) [endoplasmic reticulum] <-> ceramide-3 (C24) [Golgi] | several | - | - | 12484746
ceramide transport | ceramide-1 (C26) [Golgi] <-> ceramide-1 (C26) [endoplasmic reticulum] | several | - | - | -
ceramide-1 hydroxylase (26C) | ceramide-1 (C26) + H+ + NADPH + oxygen -> ceramide-2' (C26) + H2O + NADP(+) | endoplasmic reticulum | 1.-.-.- | YALI0F12749g | 18296751, 9368039
ceramide-2' (sphinganine:n-C26:0OH) transport | ceramide-2' (C26) [endoplasmic reticulum] <-> ceramide-2' (C26) [Golgi] | several | - | - | 12484746
ceramide transport | ceramide-2 (C26) [Golgi] <-> ceramide-2 (C26) [endoplasmic reticulum] | several | - | - | -
ceramide-3 synthase (26C) | ceramide-2 (C26) + H+ + NADPH + oxygen -> ceramide-3 (C26) + H2O + NADP(+) | endoplasmic reticulum | 1.-.-.- | YALI0F12749g | 18296751, 9368039
ceramide-4 synthase (26C) | ceramide-3 (C26) + H+ + NADPH + oxygen -> ceramide-4 (C26) + H2O + NADP(+) | endoplasmic reticulum | 1.-.-.- | YALI0F12749g | 18296751, 9368039
ceramide transport | ceramide-4 (C26) [Golgi] <-> ceramide-4 (C26) [endoplasmic reticulum] | several | - | - | -
ceramide-3 (Phytosphingosine:n-C26:0OH) transport | ceramide-3 (C26) [endoplasmic reticulum] <-> ceramide-3 (C26) [Golgi] | several | - | - | 12484746
citrate transport | citrate [extracellular] <-> citrate [cytoplasm] | several | - | - | -
AKG transporter, mitochonrial | 2-oxoglutarate [cytoplasm] + citrate [mitochondrion] <-> 2-oxoglutarate [mitochondrion] + citrate [cytoplasm] | several | - | YALI0B10736g | 20371607
2-oxoadipate and 2-oxoglutarate transport | 2-oxoadipic acid [mitochondrion] + 2-oxoglutarate [cytoplasm] <-> 2-oxoadipic acid [cytoplasm] + 2-oxoglutarate [mitochondrion] | several | - | YALI0D02629g | 16844075, 11013234
oxoglutarate/malate exchange | (S)-malate [cytoplasm] + 2-oxoglutarate [mitochondrion] -> (S)-malate [mitochondrion] + 2-oxoglutarate [cytoplasm] | several | - | YALI0D02629g | 16844075
citrate transport | (S)-malate [mitochondrion] + citrate [cytoplasm] <-> (S)-malate [cytoplasm] + citrate [mitochondrion] | several | - | YALI0F26323g | -
malate transport | (S)-malate [cytoplasm] + phosphate [mitochondrion] -> (S)-malate [mitochondrion] + phosphate [cytoplasm] | several | - | YALI0B03344g | -
alpha-ketoglutarate/malate transporter | 2-oxoglutarate [cytoplasm] + (S)-malate [extracellular] <-> (S)-malate [cytoplasm] + 2-oxoglutarate [extracellular] | several | - | - | -
L-malate transport | (S)-malate [extracellular] <-> (S)-malate [cytoplasm] | several | - | YALI0E32901g or YALI0C15488g | -
malate/oxaloacetate shuttle | (S)-malate [peroxisome] + oxaloacetate [cytoplasm] <-> (S)-malate [cytoplasm] + oxaloacetate [peroxisome] | several | - | - | -
2-oxoglutarate transport | 2-oxoglutarate [extracellular] <-> 2-oxoglutarate [cytoplasm] | several | - | - | -
taurine dioxygenase | 2-oxoglutarate + oxygen + taurine -> aminoacetaldehyde + carbon dioxide + H+ + succinate + sulphite | cytoplasm | 1.14.11.- | YALI0F22825g | 10482536
succinate transport | phosphate [mitochondrion] + succinate [cytoplasm] -> phosphate [cytoplasm] + succinate [mitochondrion] | several | - | YALI0C15488g | -
succinate-fumarate transport | fumarate [mitochondrion] + succinate [cytoplasm] -> fumarate [cytoplasm] + succinate [mitochondrion] | several | - | YALI0E34672g | 9395087
formate transport | fumarate [extracellular] <-> fumarate [cytoplasm] | several | - | - | -
succinate transport | succinate [extracellular] <-> succinate [cytoplasm] | several | - | YALI0C15488g | -
sulfite transport | sulphite [cytoplasm] -> sulphite [extracellular] | several | - | YALI0E24167g | 10870099
2-oxoglutarate transport | 2-oxoglutarate [cytoplasm] <-> 2-oxoglutarate [nucleus] | several | - | - | -
AKG transporter, peroxisome | 2-oxoglutarate [cytoplasm] <-> 2-oxoglutarate [peroxisome] | several | - | - | -
citrate transport | citrate [cytoplasm] + phosphoenolpyruvate [mitochondrion] <-> citrate [mitochondrion] + phosphoenolpyruvate [cytoplasm] | several | - | YALI0F26323g | -
citrate transport | citrate [cytoplasm] + isocitrate [mitochondrion] <-> citrate [mitochondrion] + isocitrate [cytoplasm] | several | - | YALI0F26323g | -
CO2 transport | carbon dioxide [cytoplasm] <-> carbon dioxide [endoplasmic reticulum] | several | - | - | -
CO2 transport | carbon dioxide [nucleus] <-> carbon dioxide [cytoplasm] | several | - | - | -
CO2 transport | carbon dioxide [cytoplasm] <-> carbon dioxide [peroxisome] | several | - | - | -
CO2 transport | carbon dioxide [cytoplasm] <-> carbon dioxide [mitochondrion] | several | - | - | -
CO2 transport | carbon dioxide [cytoplasm] <-> carbon dioxide [extracellular] | several | - | - | -
coenzyme A transport | coenzyme A [cytoplasm] <-> coenzyme A [endoplasmic reticulum] | several | - | - | -
coenzyme A transport | coenzyme A [cytoplasm] <-> coenzyme A [nucleus] | several | - | - | -
coenzyme A transport | coenzyme A [peroxisome] <-> coenzyme A [cytoplasm] | several | - | - | -
cytidylate kinase (CMP) | ATP + CMP -> ADP + CDP | cytoplasm | - | YALI0F09339g | -
CDP transport | CDP [cytoplasm] <-> CDP [nucleus] | several | - | - | -
CDP transport, cytoplasm-ER membrane | CDP [cytoplasm] <-> CDP [endoplasmic reticulum membrane] | several | - | - | -
cytidylate kinase (dCMP) | ATP + dCMP <-> ADP + dCDP | cytoplasm | - | YALI0F09339g | -
dCDP transport | dCDP [cytoplasm] <-> dCDP [nucleus] | several | - | - | -
D-arabinose transport | D-arabinose [extracellular] <-> D-arabinose [cytoplasm] | several | - | - | -
D-arabinose 1-dehydrogenase (NAD) | D-arabinose + NAD -> D-arabinono-1,4-lactone + H+ + NADH | cytoplasm | 1.1.1.116 | YALI0F30811g | 17097644
D-arabinono-1,4-lactone oxidase | D-arabinono-1,4-lactone + oxygen <-> dehydro-D-arabinono-1,4-lactone + hydrogen peroxide | cytoplasm | 1.1.3.37 | YALI0A21263g | 10508108
D-arabinose 1-dehydrogenase (NADP) | D-arabinose + NADP(+) -> D-arabinono-1,4-lactone + H+ + NADPH | cytoplasm | 1.1.1.117 | YALI0A15906g or YALI0B07117g or YALI0B21780g or YALI0C09119g or YALI0C13508g or YALI0D04092g or YALI0E18348g or YALI0F06974g | -
D-erythrose 4-phosphate transport | D-erythrose 4-phosphate [cytoplasm] <-> D-erythrose 4-phosphate [mitochondrion] | several | - | - | -
D-sorbitol transport | D-glucitol [extracellular] <-> D-glucitol [cytoplasm] | several | - | - | -
D-xylose transport | D-xylose [extracellular] <-> D-xylose [cytoplasm] | several | - | - | -
deamino-NAD+ diffusion | deamido-NAD(+) [cytoplasm] <-> deamido-NAD(+) [nucleus] | several | - | - | -
deoxycytidine transport | deoxycytidine [extracellular] -> deoxycytidine [cytoplasm] | several | - | - | -
deoxyuridine transport | 2'-deoxyuridine [extracellular] -> 2'-deoxyuridine [cytoplasm] | several | - | - | -
dGDP transport | dGDP [cytoplasm] <-> dGDP [nucleus] | several | - | - | -
dihydrofolate transport | dihydrofolic acid [cytoplasm] <-> dihydrofolic acid [mitochondrion] | several | - | - | -
dihydropteroate transport | 7,8-dihydropteroate [cytoplasm] <-> 7,8-dihydropteroate [mitochondrion] | several | - | - | -
dihydroxyacetone phosphate transport | dihydroxyacetone phosphate [mitochondrion] <-> dihydroxyacetone phosphate [cytoplasm] | several | - | - | 22672422
dihydroxyacetone phosphate transport, cytoplasm-ER membrane | dihydroxyacetone phosphate [cytoplasm] <-> dihydroxyacetone phosphate [endoplasmic reticulum membrane] | several | - | - | -
dihydroxyacetone phosphate transport, cytoplasm-lipid particle | dihydroxyacetone phosphate [cytoplasm] <-> dihydroxyacetone phosphate [lipid particle] | several | - | - | -
diphosphate transport | diphosphate [cytoplasm] <-> diphosphate [peroxisome] | several | - | - | -
dolichol phosphate transport | dolichyl phosphate [cytoplasm] <-> dolichyl phosphate [endoplasmic reticulum] | several | - | - | -
dUDP diffusion | dUDP [cytoplasm] <-> dUDP [nucleus] | several | - | - | -
dUMP transport | dUMP [cytoplasm] <-> dUMP [nucleus] | several | - | - | -
farnesyl diphosphate transport | farnesyl diphosphate [cytoplasm] <-> farnesyl diphosphate [mitochondrion] | several | - | - | -
myristate (n-C14:0) transport | myristate [extracellular] <-> myristate [cytoplasm] | several | - | - | -
fatty acid transport | myristate [cytoplasm] <-> myristate [peroxisome] | several | - | - | -
myristate transport, cytoplasm-ER membrane | myristate [cytoplasm] <-> myristate [endoplasmic reticulum membrane] | several | - | - | -
myristate transport, ER membrane-lipid particle | myristate [endoplasmic reticulum membrane] <-> myristate [lipid particle] | several | - | - | -
formate transport | formate [mitochondrion] -> formate [cytoplasm] | several | - | - | -
formate transport | formate [extracellular] <-> formate [cytoplasm] | several | - | - | -
fumarate(2-) exchange | fumarate -> | extracellular | - | YALI0E32901g or YALI0C15488g | -
GDP transport | GDP [Golgi] <-> GDP [cytoplasm] | several | - | - | -
GDP transport | GDP [cytoplasm] <-> GDP [nucleus] | several | - | - | -
glucose transport, vacuolar | D-glucose [cytoplasm] <-> D-glucose [vacuole] | several | - | - | -
glycerol-3-phosphate shuttle | glycerol 3-phosphate [cytoplasm] <-> glycerol 3-phosphate [mitochondrion] | several | - | - | 22672422
glycerol 3-phosphate transport, mitochondrion-mitochondrial membrane | glycerol 3-phosphate [mitochondrion] <-> glycerol 3-phosphate [mitochondrial membrane] | several | - | - | -
glycoaldehyde transport | glycolaldehyde [extracellular] <-> glycolaldehyde [cytoplasm] | several | - | - | -
glycoaldehyde transport | glycolaldehyde [cytoplasm] <-> glycolaldehyde [mitochondrion] | several | - | - | -
glyoxylate transport | glyoxylate [cytoplasm] <-> glyoxylate [extracellular] | several | - | - | -
glyoxylate transport | glyoxylate [cytoplasm] <-> glyoxylate [peroxisome] | several | - | - | -
guanosine transport | guanosine [extracellular] -> guanosine [cytoplasm] | several | - | - | -
H+ diffusion | H+ [extracellular] -> H+ [cytoplasm] | several | - | - | -
H+ diffusion | H+ [cytoplasm] <-> H+ [endoplasmic reticulum] | several | - | - | -
H+ diffusion | H+ [cytoplasm] <-> H+ [Golgi] | several | - | - | -
H+ diffusion | H+ [cytoplasm] <-> H+ [lipid particle] | several | - | - | -
H+ diffusion | H+ [cytoplasm] <-> H+ [nucleus] | several | - | - | -
H+ diffusion | H+ [cytoplasm] <-> H+ [peroxisome] | several | - | - | -
H+ diffusion | H+ [cytoplasm] <-> H+ [vacuole] | several | - | - | -
hexadecanoate (n-C16:0) transport | palmitate [extracellular] <-> palmitate [cytoplasm] | several | - | - | -
fatty acid transport | palmitate [cytoplasm] <-> palmitate [peroxisome] | several | - | - | -
palmitate transport, cytoplasm-ER membrane | palmitate [cytoplasm] <-> palmitate [endoplasmic reticulum membrane] | several | - | - | -
hexadecanoate (n-C16:0) transport, cytoplasm-lipid particle | palmitate [cytoplasm] <-> palmitate [lipid particle] | several | - | - | -
palmitate transport, cell envelope-cytoplasm | palmitate [cell envelope] <-> palmitate [cytoplasm] | several | - | - | -
palmitate transport, mitochondrial membrane-cytoplasm | palmitate [mitochondrial membrane] <-> palmitate [cytoplasm] | several | - | - | -
hexadecenoate (n-C16:1) transport | palmitoleate [extracellular] <-> palmitoleate [cytoplasm] | several | - | - | -
fatty acid transport | palmitoleate [cytoplasm] <-> palmitoleate [peroxisome] | several | - | - | -
palmitoleate transport, cytoplasm-ER membrane | palmitoleate [cytoplasm] <-> palmitoleate [endoplasmic reticulum membrane] | several | - | - | -
hexadecenoate (n-C16:1) transport, cytoplasm-lipid particle | palmitoleate [cytoplasm] <-> palmitoleate [lipid particle] | several | - | - | -
palmitoleate transport, cell envelope-cytoplasm | palmitoleate [cell envelope] <-> palmitoleate [cytoplasm] | several | - | - | -
hydrogen peroxide transport | hydrogen peroxide [cytoplasm] <-> hydrogen peroxide [nucleus] | several | - | - | -
hydroxymethylglutaryl-CoA transport | 3-hydroxy-3-methylglutaryl-CoA [cytoplasm] <-> 3-hydroxy-3-methylglutaryl-CoA [mitochondrion] | several | - | - | -
hypoxanthine transport | hypoxanthine [extracellular] <-> hypoxanthine [cytoplasm] | several | - | - | -
indole-3-acetaldehyde transport | indol-3-ylacetaldehyde [cytoplasm] <-> indol-3-ylacetaldehyde [mitochondrion] | several | - | - | -
indole-3-acetaldehyde transport | indol-3-ylacetaldehyde [cytoplasm] <-> indol-3-ylacetaldehyde [extracellular] | several | - | - | -
indole-3-acetate transport | indole-3-acetate [cytoplasm] <-> indole-3-acetate [mitochondrion] | several | - | - | -
inosine transport | inosine [extracellular] -> inosine [cytoplasm] | several | - | - | -
IPC transport | inositol-P-ceramide A (C24) [Golgi] <-> inositol-P-ceramide A (C24) [endoplasmic reticulum] | several | - | - | -
IPC transport | inositol-P-ceramide B (C24) [Golgi] <-> inositol-P-ceramide B (C24) [endoplasmic reticulum] | several | - | - | -
IPC transport | inositol-P-ceramide B' (C24) [Golgi] <-> inositol-P-ceramide B' (C24) [endoplasmic reticulum] | several | - | - | -
IPC transport | inositol-P-ceramide C (C24) [Golgi] <-> inositol-P-ceramide C (C24) [endoplasmic reticulum] | several | - | - | -
IPC transport | inositol-P-ceramide D (C24) [Golgi] <-> inositol-P-ceramide D (C24) [endoplasmic reticulum] | several | - | - | -
IPC transport | inositol-P-ceramide A (C26) [Golgi] <-> inositol-P-ceramide A (C26) [endoplasmic reticulum] | several | - | - | -
IPC transport | inositol-P-ceramide B (C26) [Golgi] <-> inositol-P-ceramide B (C26) [endoplasmic reticulum] | several | - | - | -
IPC transport | inositol-P-ceramide B' (C26) [Golgi] <-> inositol-P-ceramide B' (C26) [endoplasmic reticulum] | several | - | - | -
IPC transport | inositol-P-ceramide C (C26) [Golgi] <-> inositol-P-ceramide C (C26) [endoplasmic reticulum] | several | - | - | -
IPC transport | inositol-P-ceramide D (C26) [Golgi] <-> inositol-P-ceramide D (C26) [endoplasmic reticulum] | several | - | - | -
L-alanine transport | L-alanine [mitochondrion] -> L-alanine [cytoplasm] | several | - | - | -
L-arabinitol transport | L-arabinitol [extracellular] <-> L-arabinitol [cytoplasm] | several | - | - | -
L-arabinoase transport | L-arabinose [extracellular] <-> L-arabinose [cytoplasm] | several | - | - | -
L-carnitine transport | (R)-carnitine [mitochondrion] -> (R)-carnitine [cytoplasm] | several | - | - | -
L-erythro-4-hydroxyglutamate transport | erythro-4-hydroxy-L-glutamic acid [cytoplasm] <-> erythro-4-hydroxy-L-glutamic acid [mitochondrion] | several | - | - | -
L-erythro-4-hydroxyglutamate transport | erythro-4-hydroxy-L-glutamic acid [cytoplasm] <-> erythro-4-hydroxy-L-glutamic acid [peroxisome] | several | - | - | -
L-glutamate 5-semialdehyde dehydratase | L-glutamic 5-semialdehyde <-> 1-pyrroline-5-carboxylate + H+ + H2O | cytoplasm | - | - | -
L-homoserine transport | L-homoserine [extracellular] <-> L-homoserine [cytoplasm] | several | - | - | -
L-isoleucine transport | L-isoleucine [mitochondrion] -> L-isoleucine [cytoplasm] | several | - | - | -
L-sorbitol transport | L-glucitol [extracellular] <-> L-glucitol [cytoplasm] | several | - | - | -
L-sorbose transport | L-sorbose [extracellular] <-> L-sorbose [cytoplasm] | several | - | - | -
M(IP)2C transport | inositol phosphomannosylinositol phosphoceramide A (C24) [Golgi] <-> inositol phosphomannosylinositol phosphoceramide A (C24) [endoplasmic reticulum] | several | - | - | -
M(IP)2C transport | inositol phosphomannosylinositol phosphoceramide B (C24) [Golgi] <-> inositol phosphomannosylinositol phosphoceramide B (C24) [endoplasmic reticulum] | several | - | - | -
M(IP)2C transport | inositol phosphomannosylinositol phosphoceramide B' (C24) [Golgi] <-> inositol phosphomannosylinositol phosphoceramide B' (C24) [endoplasmic reticulum] | several | - | - | -
M(IP)2C transport | inositol phosphomannosylinositol phosphoceramide C (C24) [Golgi] <-> inositol phosphomannosylinositol phosphoceramide C (C24) [endoplasmic reticulum] | several | - | - | -
M(IP)2C transport | inositol phosphomannosylinositol phosphoceramide D (C24) [Golgi] <-> inositol phosphomannosylinositol phosphoceramide D (C24) [endoplasmic reticulum] | several | - | - | -
M(IP)2C transport | inositol phosphomannosylinositol phosphoceramide A (C26) [Golgi] <-> inositol phosphomannosylinositol phosphoceramide A (C26) [endoplasmic reticulum] | several | - | - | -
M(IP)2C transport | inositol phosphomannosylinositol phosphoceramide B (C26) [Golgi] <-> inositol phosphomannosylinositol phosphoceramide B (C26) [endoplasmic reticulum] | several | - | - | -
M(IP)2C transport | inositol phosphomannosylinositol phosphoceramide B' (C26) [Golgi] <-> inositol phosphomannosylinositol phosphoceramide B' (C26) [endoplasmic reticulum] | several | - | - | -
M(IP)2C transport | inositol phosphomannosylinositol phosphoceramide C (C26) [Golgi] <-> inositol phosphomannosylinositol phosphoceramide C (C26) [endoplasmic reticulum] | several | - | - | -
M(IP)2C transport | inositol phosphomannosylinositol phosphoceramide D (C26) [Golgi] <-> inositol phosphomannosylinositol phosphoceramide D (C26) [endoplasmic reticulum] | several | - | - | -
mannan transport | mannan [cytoplasm] <-> mannan [endoplasmic reticulum] | several | - | - | -
methionine transport | L-methionine [mitochondrion] -> L-methionine [cytoplasm] | several | - | - | -
MIPC transport | mannosylinositol phosphorylceramide A (C24) [Golgi] <-> mannosylinositol phosphorylceramide A (C24) [endoplasmic reticulum] | several | - | - | -
MIPC transport | mannosylinositol phosphorylceramide B (C24) [Golgi] <-> mannosylinositol phosphorylceramide B (C24) [endoplasmic reticulum] | several | - | - | -
MIPC transport | mannosylinositol phosphorylceramide B' (C24) [Golgi] <-> mannosylinositol phosphorylceramide B' (C24) [endoplasmic reticulum] | several | - | - | -
MIPC transport | mannosylinositol phosphorylceramide C (C24) [Golgi] <-> mannosylinositol phosphorylceramide C (C24) [endoplasmic reticulum] | several | - | - | -
MIPC transport | mannosylinositol phosphorylceramide D (C24) [Golgi] <-> mannosylinositol phosphorylceramide D (C24) [endoplasmic reticulum] | several | - | - | -
MIPC transport | mannosylinositol phosphorylceramide A (C26) [Golgi] <-> mannosylinositol phosphorylceramide A (C26) [endoplasmic reticulum] | several | - | - | -
MIPC transport | mannosylinositol phosphorylceramide B (C26) [Golgi] <-> mannosylinositol phosphorylceramide B (C26) [endoplasmic reticulum] | several | - | - | -
MIPC transport | mannosylinositol phosphorylceramide B' (C26) [Golgi] <-> mannosylinositol phosphorylceramide B' (C26) [endoplasmic reticulum] | several | - | - | -
MIPC transport | mannosylinositol phosphorylceramide C (C26) [Golgi] <-> mannosylinositol phosphorylceramide C (C26) [endoplasmic reticulum] | several | - | - | -
MIPC transport | mannosylinositol phosphorylceramide D (C26) [Golgi] <-> mannosylinositol phosphorylceramide D (C26) [endoplasmic reticulum] | several | - | - | -
NADPH transport | NADPH [cytoplasm] <-> NADPH [endoplasmic reticulum] | several | - | - | -
NH3 transport | ammonium [cytoplasm] <-> ammonium [mitochondrion] | several | - | - | -
nicotinamide diffusion | nicotinamide [cytoplasm] <-> nicotinamide [nucleus] | several | - | - | -
NMN transport | NMN [extracellular] -> NMN [cytoplasm] | several | - | - | -
NMN transport | NMN [cytoplasm] <-> NMN [nucleus] | several | - | - | -
NMN transport | NMN [cytoplasm] <-> NMN [peroxisome] | several | - | - | -
O2 transport | oxygen [cytoplasm] <-> oxygen [endoplasmic reticulum] | several | - | - | -
O2 transport | oxygen [cytoplasm] <-> oxygen [mitochondrion] | several | - | - | -
O2 transport | oxygen [extracellular] <-> oxygen [cytoplasm] | several | - | - | -
O2 transport | oxygen [cytoplasm] <-> oxygen [peroxisome] | several | - | - | -
octadecanoate (n-C18:0) transport | stearate [extracellular] <-> stearate [cytoplasm] | several | - | - | -
octadecanoate (n-C18:0) transport | stearate [cytoplasm] <-> stearate [peroxisome] | several | - | - | 8993619
stearate transport, cytoplasm-ER membrane | stearate [cytoplasm] <-> stearate [endoplasmic reticulum membrane] | several | - | - | -
octadecanoate (n-C18:0) transport, cytoplasm-lipid particle | stearate [cytoplasm] <-> stearate [lipid particle] | several | - | - | -
stearate transport, cell envelope-cytoplasm | stearate [cell envelope] <-> stearate [cytoplasm] | several | - | - | -
stearate transport, mitochondrial membrane-cytoplasm | stearate [mitochondrial membrane] <-> stearate [cytoplasm] | several | - | - | -
oxaloacetate transport | oxaloacetate [cytoplasm] <-> oxaloacetate [extracellular] | several | - | - | -
palmitoyl-CoA transport | palmitoyl-CoA [cytoplasm] <-> palmitoyl-CoA [endoplasmic reticulum] | several | - | - | -
panthetheine 4'-phosphate transport | pantetheine 4'-phosphate [cytoplasm] <-> pantetheine 4'-phosphate [mitochondrion] | several | - | - | -
phenylacetaldehyde transport | phenylacetaldehyde [cytoplasm] <-> phenylacetaldehyde [extracellular] | several | - | - | -
phenylacetaldehyde transport | phenylacetaldehyde [cytoplasm] <-> phenylacetaldehyde [mitochondrion] | several | - | - | -
phosphate transport | phosphate [cytoplasm] <-> phosphate [vacuole] | several | - | - | -
protoporphyrinogen IX transport | protoporphyrinogen [cytoplasm] <-> protoporphyrinogen [mitochondrion] | several | - | - | -
PRPP transport | PRPP [cytoplasm] <-> PRPP [mitochondrion] | several | - | - | -
pyrophosphate transport | diphosphate [cytoplasm] <-> diphosphate [mitochondrion] | several | - | - | -
quinolinate transport | quinolinate [cytoplasm] <-> quinolinate [mitochondrion] | several | - | - | -
reduced thioredoxin transport | TRX1 [cytoplasm] <-> TRX1 [peroxisome] | several | - | - | -
riboflavin transport | riboflavin [extracellular] -> riboflavin [cytoplasm] | several | - | - | -
riboflavin transport | riboflavin [cytoplasm] -> riboflavin [mitochondrion] | several | - | - | -
ribose transporter | D-ribose [extracellular] -> D-ribose [cytoplasm] | several | - | - | -
squalene transport | squalene [cytoplasm] <-> squalene [endoplasmic reticulum] | several | - | - | -
squalene-2,3-epoxide transport | (S)-2,3-epoxysqualene [endoplasmic reticulum] <-> (S)-2,3-epoxysqualene [cytoplasm] | several | - | - | -
thymidine transport | thymidine [extracellular] -> thymidine [cytoplasm] | several | - | - | -
trehalose transporter | H+ [cytoplasm] + trehalose [cytoplasm] <-> H+ [extracellular] + trehalose [extracellular] | several | - | YALI0A14212g or YALI0B00396g | 10957961
trehalose vacuolar transport | trehalose [cytoplasm] <-> trehalose [vacuole] | several | - | - | -
tryptophol transport | tryptophol [cytoplasm] <-> tryptophol [extracellular] | several | - | - | -
tryptophol transport | tryptophol [cytoplasm] <-> tryptophol [mitochondrion] | several | - | - | -
water diffusion | H2O [cytoplasm] <-> H2O [endoplasmic reticulum] | several | - | - | -
water diffusion | H2O [cytoplasm] <-> H2O [Golgi] | several | - | - | -
water diffusion | H2O [cytoplasm] <-> H2O [mitochondrion] | several | - | - | -
water diffusion | H2O [cytoplasm] <-> H2O [nucleus] | several | - | - | -
water diffusion | H2O [cytoplasm] <-> H2O [peroxisome] | several | - | - | -
water diffusion | H2O [cytoplasm] <-> H2O [vacuole] | several | - | - | -
xanthine transport | 9H-xanthine [extracellular] <-> 9H-xanthine [cytoplasm] | several | - | - | -